Cardiolipin Biosynthesis CL(20:2(11Z,14Z)/16:0/20:2(11Z,14Z)/22:5(4Z,7Z,10Z,13Z,16Z)) (SMP0661252)

Organism: Rattus norvegicus
Category: Metabolite Pathway / Metabolic
Propagated by homology from SMP

Description
Cardiolipin (CL) is an important component of the inner mitochondrial membrane where it constitutes about 20% of the total lipid composition. It is essential for the optimal function of numerous enzymes that are involved in mitochondrial energy metabolism (Wikipedia). Cardiolipin biosynthesis occurs mainly in the mitochondria, but there also exists an alternative synthesis route for CDP-diacylglycerol that takes place in the endoplasmic reticulum. This second route may supplement this pathway. All membrane-localized enzymes are coloured dark green in the image. First, dihydroxyacetone phosphate (or glycerone phosphate) from glycolysis is used by the cytosolic enzyme glycerol-3-phosphate dehydrogenase [NAD(+)] to synthesize sn-glycerol 3-phosphate. Second, the mitochondrial outer membrane enzyme glycerol-3-phosphate acyltransferase esterifies an acyl-group to the sn-1 position of sn-glycerol 3-phosphate to form 1-acyl-sn-glycerol 3-phosphate (lysophosphatidic acid or LPA). Third, the enzyme 1-acyl-sn-glycerol-3-phosphate acyltransferase converts LPA into phosphatidic acid (PA or 1,2-diacyl-sn-glycerol 3-phosphate) by esterifying an acyl-group to the sn-2 position of the glycerol backbone. PA is then transferred to the inner mitochondrial membrane to continue cardiolipin synthesis. Fourth, magnesium-dependent phosphatidate cytidylyltransferase catalyzes the conversion of PA into CDP-diacylglycerol. Fifth, CDP-diacylglycerol--glycerol-3-phosphate 3-phosphatidyltransferase synthesizes phosphatidylglycerophosphate (PGP). Sixth, phosphatidylglycerophosphatase and protein-tyrosine phosphatase dephosphorylates PGP to form phosphatidylglycerol (PG). Last, cardiolipin synthase catalyzes the synthesis of cardiolipin by transferring a phosphatidyl group from a second CDP-diacylglycerol to PG. It requires a divalent metal cation cofactor.

References
PMID 15057822, PMID 22673903, PMID 15489334, PMID 15632090